One subsystem of blankName (saracardoso/Metabolic_Models), a genome-scale metabolic model of Homo sapiens: 29 reactions and 61 genes.

- linoleate + O2 -> 11-HpODE in the cytosol. MAR02439 (EC 1.13.11.45), no gene assigned. PMID 11686005.
- linoleate + O2 -> 13(S)-HPODE in the cytosol. MAR02440 (EC 1.13.11.12, 1.13.11.33), encoded by ALOX15 or ALOX15B. Closed in the default model.
- 13(S)-HPODE + H+ + NADPH -> 13(S)-HODE + H2O + NADP+ in the cytosol. MAR02441 (EC 1.11.1.9), encoded by GPX7 or PRDX6 or GPX8 or GPX4 or GPX2 or GPX6 or GPX3 or GPX5 or GPX1.
- 13(S)-HPODE + H2O -> 4-hydroperoxy-2-nonenal + nonanoic acid in the cytosol. MAR02442, no gene assigned. PMID 11408659, 11686005. Closed in the default model.
- 4-hydroperoxy-2-nonenal -> 4-oxo-2-nonenal + H2O in the cytosol. MAR02453, no gene assigned. PMID 11408659, 11686005. Closed in the default model.
- 13(S)-HPODE + ferricytochrome C + H+ <-> 13-oxy-radical-octadecadienoate + ferrocytochrome C + H2O in the cytosol. MAR02443, no gene assigned.
- 12,13-epoxylinoleic acid-radical <-> 13-oxy-radical-octadecadienoate in the cytosol. MAR02445, no gene assigned. PMID 11742529.
- 12,13-epoxy-9-alkoxy-(10E)-octadecenoate + ferricytochrome C + H2O <-> 12,13-epoxy-9-hydroperoxy-(10E)-octadecenoate + ferrocytochrome C + H+ in the cytosol. MAR02447, no gene assigned.
- 12,13-epoxy-9-hydroperoxy-(10E)-octadecenoate + monodehydroascorbate <-> 12,13-epoxylinoleic acid-radical + ascorbate + O2 in the cytosol. MAR02446, no gene assigned. PMID 11742529.
- H+ + linoleate + NADPH + O2 -> 9(10)-EpOME + H2O + NADP+ in the cytosol. MAR02455 (EC 1.14.14.1), encoded by CYP3A43 or CYP2D6 or CYP3A5 or CYP2C18 or CYP2E1 or CYP2J2 or CYP19A1 or CYP1B1 or CYP2C9 or CYP2C8 or CYP1A1 or CYP1A2 or CYP4B1 or CYP2U1 or CYP3A4 or CYP3A7 or CYP2C19 or CYP2S1 or CYP4F11 or CYP4Z1 or CYP4F12 or CYP4X1 or CYP4F8 or CYP2B6 or CYP2F1 or CYP2A13 or CYP2A7 or CYP2A6. Closed in the default model.
- 9(10)-EpOME + H2O <-> 9,10-hydroxyoctadec-12(Z)-enoate in the cytosol. MAR02459 (EC 3.3.2.9, 3.3.2.10), encoded by EPHX2 or EPHX1. PMID 10933884.
- 10-hydroxy-octadec-(12Z)-enoate-9-beta-D-glucuronide + H+ + UDP <-> 9,10-hydroxyoctadec-12(Z)-enoate + UDP-glucuronate in the cytosol. MAR02463 (EC 2.4.1.17), encoded by UGT2B10 or UGT2A3 or UGT2B28 or UGT3A1 or UGT2B4 or UGT1A6 or UGT3A2 or UGT2B7 or UGT2A1 or UGT2B15 or UGT2B17 or UGT2B11 or UGT1A5 or UGT1A9 or UGT1A1 or UGT1A8 or UGT1A10 or UGT1A3 or UGT1A7 or UGT1A4. PMID 10933884.
- 12,13-hydroxyoctadec-9(z)-enoate + UDP-glucuronate <-> 12-hydroxy-13-O-D-glucuronoside-octadec-(9Z)-enoate + H+ + UDP in the cytosol. MAR02467 (EC 2.4.1.17), encoded by UGT2B10 or UGT2A3 or UGT2B28 or UGT3A1 or UGT2B4 or UGT1A6 or UGT3A2 or UGT2B7 or UGT2A1 or UGT2B15 or UGT2B17 or UGT2B11 or UGT1A5 or UGT1A9 or UGT1A1 or UGT1A8 or UGT1A10 or UGT1A3 or UGT1A7 or UGT1A4. PMID 10933884.
- 12,13-hydroxyoctadec-9(z)-enoate + UDP-glucuronate <-> 12-O-D-glucuronoside-13-hydroxyoctadec-(9Z)-enoate + H+ + UDP in the cytosol. MAR02469 (EC 2.4.1.17), encoded by UGT2B10 or UGT2A3 or UGT2B28 or UGT3A1 or UGT2B4 or UGT1A6 or UGT3A2 or UGT2B7 or UGT2A1 or UGT2B15 or UGT2B17 or UGT2B11 or UGT1A5 or UGT1A9 or UGT1A1 or UGT1A8 or UGT1A10 or UGT1A3 or UGT1A7 or UGT1A4. PMID 10933884.
- H+ + linoleate + NADPH + O2 -> 9(10)-EpOME + H2O + NADP+ in the endoplasmic reticulum. MAR02456 (EC 1.14.14.1), encoded by CYP3A43 or CYP2D6 or CYP3A5 or CYP2C18 or CYP2E1 or CYP2J2 or CYP19A1 or CYP1B1 or CYP2C9 or CYP2C8 or CYP1A1 or CYP1A2 or CYP4B1 or CYP2U1 or CYP3A4 or CYP3A7 or CYP2C19 or CYP2S1 or CYP4F11 or CYP4Z1 or CYP4F12 or CYP4X1 or CYP4F8 or CYP2B6 or CYP2F1 or CYP2A13 or CYP2A7 or CYP2A6.
- 9(10)-EpOME + H2O <-> 9,10-hydroxyoctadec-12(Z)-enoate in the endoplasmic reticulum. MAR02460 (EC 3.3.2.9, 3.3.2.10), encoded by EPHX2 or EPHX1. PMID 10933884.
- 9,10-hydroxyoctadec-12(Z)-enoate + UDP-glucuronate -> 10-hydroxy-octadec-(12Z)-enoate-9-beta-D-glucuronide + H+ + UDP in the endoplasmic reticulum. MAR02464 (EC 2.4.1.17), encoded by UGT2B10 or UGT2A3 or UGT2B28 or UGT3A1 or UGT2B4 or UGT1A6 or UGT3A2 or UGT2B7 or UGT2A1 or UGT2B15 or UGT2B17 or UGT2B11 or UGT1A5 or UGT1A9 or UGT1A1 or UGT1A8 or UGT1A10 or UGT1A3 or UGT1A7 or UGT1A4. PMID 10933884.
- H+ + linoleate + NADPH + O2 -> 12(13)-EpOME + H2O + NADP+ in the cytosol. MAR02457 (EC 1.14.14.1), encoded by CYP3A43 or CYP2D6 or CYP3A5 or CYP2C18 or CYP2E1 or CYP2J2 or CYP19A1 or CYP1B1 or CYP2C9 or CYP2C8 or CYP1A1 or CYP1A2 or CYP4B1 or CYP2U1 or CYP3A4 or CYP3A7 or CYP2C19 or CYP2S1 or CYP4F11 or CYP4Z1 or CYP4F12 or CYP4X1 or CYP4F8 or CYP2B6 or CYP2F1 or CYP2A13 or CYP2A7 or CYP2A6. Closed in the default model.
- 12(13)-EpOME + H2O <-> 12,13-hydroxyoctadec-9(z)-enoate in the cytosol. MAR02465 (EC 3.3.2.9, 3.3.2.10), encoded by EPHX2 or EPHX1. PMID 10933884.
- H+ + linoleate + NADPH + O2 -> 12(13)-EpOME + H2O + NADP+ in the endoplasmic reticulum. MAR02458 (EC 1.14.14.1), encoded by CYP3A43 or CYP2D6 or CYP3A5 or CYP2C18 or CYP2E1 or CYP2J2 or CYP19A1 or CYP1B1 or CYP2C9 or CYP2C8 or CYP1A1 or CYP1A2 or CYP4B1 or CYP2U1 or CYP3A4 or CYP3A7 or CYP2C19 or CYP2S1 or CYP4F11 or CYP4Z1 or CYP4F12 or CYP4X1 or CYP4F8 or CYP2B6 or CYP2F1 or CYP2A13 or CYP2A7 or CYP2A6.
- 12(13)-EpOME + H2O <-> 12,13-hydroxyoctadec-9(z)-enoate in the endoplasmic reticulum. MAR02466 (EC 3.3.2.9, 3.3.2.10), encoded by EPHX2 or EPHX1. PMID 10933884.
- 12,13-hydroxyoctadec-9(z)-enoate + UDP-glucuronate -> 12-hydroxy-13-O-D-glucuronoside-octadec-(9Z)-enoate + H+ + UDP in the endoplasmic reticulum. MAR02468 (EC 2.4.1.17), encoded by UGT2B10 or UGT2A3 or UGT2B28 or UGT3A1 or UGT2B4 or UGT1A6 or UGT3A2 or UGT2B7 or UGT2A1 or UGT2B15 or UGT2B17 or UGT2B11 or UGT1A5 or UGT1A9 or UGT1A1 or UGT1A8 or UGT1A10 or UGT1A3 or UGT1A7 or UGT1A4. PMID 10933884.
- 12,13-hydroxyoctadec-9(z)-enoate + UDP-glucuronate -> 12-O-D-glucuronoside-13-hydroxyoctadec-(9Z)-enoate + H+ + UDP in the endoplasmic reticulum. MAR02470 (EC 2.4.1.17), encoded by UGT2B10 or UGT2A3 or UGT2B28 or UGT3A1 or UGT2B4 or UGT1A6 or UGT3A2 or UGT2B7 or UGT2A1 or UGT2B15 or UGT2B17 or UGT2B11 or UGT1A5 or UGT1A9 or UGT1A1 or UGT1A8 or UGT1A10 or UGT1A3 or UGT1A7 or UGT1A4. PMID 10933884.
- 12,13-epoxy-9-alkoxy-(10E)-octadecenoate + H2O -> 9,10-12,13-diepoxy-octadecanoate + hydroxide in the cytosol. MAR02449, no gene assigned. PMID 11686005, 11408659.
- 9,10-12,13-diepoxy-octadecanoate + O2 -> 1-hydroperoxy-8-carboxyoctyl-3,4-epoxynon-(2E)-enyl-ether in the cytosol. MAR02450, no gene assigned. PMID 11686005, 11408659.
- 1-hydroperoxy-8-carboxyoctyl-3,4-epoxynon-(2E)-enyl-ether -> 4-oxo-2-nonenal + azelaic acid + 3 H+ in the cytosol. MAR02451, no gene assigned. PMID 11686005, 11408659. Closed in the default model.
- 1-hydroperoxy-8-carboxyoctyl-3,4-epoxynon-(2E)-enyl-ether <-> 3,4-epoxynonanal + azelaic acid + H+ in the cytosol. MAR02452, no gene assigned. PMID 11686005, 11408659.
- 3,4-epoxynonanal <-> 4-hydroxy-2-nonenal in the cytosol. MAR02454, no gene assigned. PMID 11686005, 11408659.
- 9,10-12,13-diepoxy-octadecanoate -> 12,13-epoxy-9-alkoxy-(10E)-octadecenoate + H+ in the cytosol. RE3410C (EC 4.2.1.17), no gene assigned. PMID 11408659, 11686005. Closed in the default model.

Subsystem: Linoleate metabolism